Vitamin B2 metabolism in Bacteroides fragilis HMW 610
Subsystem of AGORA2 Bacteroides fragilis HMW 610, a genome-scale metabolic model of Bacteroides fragilis HMW 610, version 2.01. It holds 14 reactions and 16 genes.

1. 3,4-Dihydroxy-2-butanone-4-phosphate synthase, EC 4.1.99.12
   D-ribulose 5-phosphate(2-) → 3,4-dihydroxy-2-butanone 4-phosphate + Formate + H+  (cytosol)
   Genes: 1073386.3.3510_6.peg

2. riboflavin synthase, EC 2.5.1.9
   4-(1-D-Ribitylamino)-5-aminouracil + 3,4-dihydroxy-2-butanone 4-phosphate → 6,7-Dimethyl-8-(1-D-ribityl)lumazine + 2 H2O + phosphate  (cytosol)
   Genes: 1073386.3.3148_8.peg

3. riboflavin synthase, EC 2.5.1.9
   2 6,7-Dimethyl-8-(1-D-ribityl)lumazine → 4-(1-D-Ribitylamino)-5-aminouracil + Riboflavin  (cytosol)
   Genes: 1073386.3.968_10.peg

4. Riboflavin Kinase, EC 2.7.1.26
   ATP + Riboflavin → ADP + FMN + H+  (cytosol)
   Genes: 1073386.3.4131_17_19.peg

5. FMN Adenylyltransferase, EC 2.7.7.2
   ATP + FMN + H+ → FAD + Diphosphate  (cytosol)
   Genes: 1073386.3.4131_17_19.peg

6. FMN reductase, EC 1.5.1.29
   FMN + H+ + NADH → Reduced FMN + NAD+  (cytosol)
   Genes: WP_005807817.1 or WP_005805937.1

7. diaminohydroxyphosphoribosylaminopryrimidine deaminase (25drapp), EC 3.5.4.26
   2,5-Diamino-6-(ribosylamino)-4-(3H)-pyrimidinone 5-phosphate + H2O + H+ → 5-Amino-6-(5-phosphoribosylamino)uracil + Ammonium  (cytosol)
   Genes: 1073386.3.3606_2_5.peg

8. 5-amino-6-(5-phosphoribosylamino)uracil reductase, EC 1.1.1.193
   5-Amino-6-(5-phosphoribosylamino)uracil + H+ + NADPH → 5-Amino-6-(5-phosphoribitylamino)uracil + NADP+  (cytosol)
   Genes: 1073386.3.3606_2_5.peg

9. pyrimidine phosphatase, EC 3.1.3.-
   5-Amino-6-(5-phosphoribitylamino)uracil + H2O → 4-(1-D-Ribitylamino)-5-aminouracil + phosphate  (cytosol)

10. Ferroxidase, EC 1.16.3.1
   4 Fe2+ + 4 H+ + O2 → 4 Fe3+ + 2 H2O  (cytosol)
   Genes: HMPREF1203_RS09440

11. GTP cyclohydrolase II, EC 3.5.4.25
   GTP + 3 H2O → 2,5-Diamino-6-hydroxy-4-(5-phosphoribosylamino)-pyrimidine + Formate + 2 H+ + Diphosphate  (cytosol)
   Genes: 1073386.3.3510_6.peg

12. diaminohydroxyphosphoribosylaminopyrimidine deaminase, EC 3.5.4.26
   2,5-Diamino-6-hydroxy-4-(5-phosphoribosylamino)-pyrimidine + H2O + H+ → 5-Amino-6-(5-phosphoribosylamino)uracil + Ammonium  (cytosol)
   Genes: HMPREF1203_RS05855 and HMPREF1203_RS05855

13. GTP diphosphokinase, EC 2.7.6.5
   ATP + GTP → AMP + Guanosine 3-diphosphate 5-triphosphate + H+  (cytosol)
   Genes: HMPREF1203_RS20730 or HMPREF1203_RS07050 or WP_005810438.1

14. 5-Nucleotidase (dTMP), EC 3.1.3.35, 3.1.3.5, 3.1.3.89
   H2O + NMN → phosphate + N-Ribosylnicotinamide  (cytosol)
   Genes: HMPREF1203_RS06145 or HMPREF1203_RS11500 or HMPREF1203_RS06140 or WP_005810698.1